Nucleotide Metabolism in an organism or community that the file does not name
Subsystem of MegaModel for ASV00007 from 2 GCFs (ModelSEED/ProjectNotebooks), a genome-scale metabolic model of an organism or community that the file does not name. It holds 3 reactions and 3 genes.
The model file names no subsystems; reactions are grouped by the subsystem or pathway that their identifiers have in BiGG, VMH, KEGG or MetaCyc, so a group may be only a fragment of its pathway.

1. adenylate kinase (Inorganic triphosphate), EC 2.7.4.3
   triphosphate(5-) + AMP ⇌ ADP + Diphosphate  (cytosol)
   Genes: Akkermansia_muciniphila_YL44__.RAST.CDS.50

2. Phosphoribosylaminoimidazole carboxylase, EC 4.1.1.21
   5-amino-1-(5-phospho-D-ribosyl)imidazole + ATP + Bicarbonate → 5-amino-1-(5-phospho-D-ribosyl)imidazole-4-carboxylate + ADP + proton + hydrogenphosphate  (cytosol)
   Genes: unknown gene and Akkermansia_muciniphila_YL44__.RAST.CDS.1729

3. CTP Synthase (NH3), EC 6.3.4.2
   UTP + ATP + Ammonium → CTP + ADP + 2 proton + hydrogenphosphate  (cytosol)
   Genes: Akkermansia_muciniphila_YL44__.RAST.CDS.1792

Genes: Akkermansia_muciniphila_YL44__.RAST.CDS.50, Akkermansia_muciniphila_YL44__.RAST.CDS.1729, Akkermansia_muciniphila_YL44__.RAST.CDS.1792